Cholesterol metabolism in Leuconostoc citreum LBAE C10
Subsystem of AGORA2 Leuconostoc citreum LBAE C10, a genome-scale metabolic model of Leuconostoc citreum LBAE C10, version 2.01. It holds 5 reactions and 3 genes.
Reactions are grouped by the subsystem they have in other AGORA2 strains.

1. Dimethylallyltranstransferase (DMATT), EC 2.5.1.1
   Dimethylallyl diphosphate + Isopentenyl diphosphate -> Geranyl diphosphate + Diphosphate  (cytoplasm)
   Genes: unknown genes and LEUCOC10_RS07825 and unknown gene

2. Geranyltranstransferase (GRTT), EC 2.5.1.10
   Geranyl diphosphate + Isopentenyl diphosphate -> Farnesyl diphosphate + Diphosphate  (cytoplasm)
   Genes: unknown gene and LEUCOC10_RS07825 and unknown genes

3. Farnesyltranstransferase (FRTT), EC 2.5.1.29
   Farnesyl diphosphate + Isopentenyl diphosphate -> 2-trans,6-trans,10-trans-geranylgeranyl diphosphate(3-) + Diphosphate  (cytoplasm)
   Genes: LEUCOC10_RS00635

4. Farnesyltranstransferase (Trans, Trans, Cis-Geranylgeranyl Diphosphate-Generating) (FT), EC 2.5.1.-
   Farnesyl diphosphate + Isopentenyl diphosphate -> Diphosphate + trans,trans,cis-Geranylgeranyl diphosphate  (cytoplasm)
   Genes: LEUCOC10_RS08580

5. (R)-Mevalonate:NADP+ Oxidoreductase (Coa Acylating) (r0488), EC 1.1.1.34
   CoA + (R)-mevalonate + 2 NADP+ <-> 2 H+ + Hydroxymethylglutaryl-CoA + 2 NADPH  (cytoplasm)

Genes: LEUCOC10_RS07825, LEUCOC10_RS00635, LEUCOC10_RS08580